Cardiolipin Biosynthesis CL(14:0/22:5(7Z,10Z,13Z,16Z,19Z)/20:3(11Z,14Z,17Z)/22:6(4Z,7Z,10Z,13Z,16Z,19Z)) (PW222954)

Organism: Homo sapiens
Category: Metabolic

Summary
Cardiolipin (CL) is an important component of the inner mitochondrial membrane where it constitutes about 20% of the total lipid composition. It is essential for the optimal function of numerous enzymes that are involved in mitochondrial energy metabolism (Wikipedia). Cardiolipin biosynthesis occurs mainly in the mitochondria, but there also exists an alternative synthesis route for CDP-diacylglycerol that takes place in the endoplasmic reticulum. This second route may supplement this pathway. All membrane-localized enzymes are coloured dark green in the image. First, dihydroxyacetone phosphate (or glycerone phosphate) from glycolysis is used by the cytosolic enzyme glycerol-3-phosphate dehydrogenase [NAD(+)] to synthesize sn-glycerol 3-phosphate. Second, the mitochondrial outer membrane enzyme glycerol-3-phosphate acyltransferase esterifies an acyl-group to the sn-1 position of sn-glycerol 3-phosphate to form 1-acyl-sn-glycerol 3-phosphate (lysophosphatidic acid or LPA). Third, the enzyme 1-acyl-sn-glycerol-3-phosphate acyltransferase converts LPA into phosphatidic acid (PA or 1,2-diacyl-sn-glycerol 3-phosphate) by esterifying an acyl-group to the sn-2 position of the glycerol backbone. PA is then transferred to the inner mitochondrial membrane to continue cardiolipin synthesis. Fourth, magnesium-dependent phosphatidate cytidylyltransferase catalyzes the conversion of PA into CDP-diacylglycerol. Fifth, CDP-diacylglycerol--glycerol-3-phosphate 3-phosphatidyltransferase synthesizes phosphatidylglycerophosphate (PGP). Sixth, phosphatidylglycerophosphatase and protein-tyrosine phosphatase dephosphorylates PGP to form phosphatidylglycerol (PG). Last, cardiolipin synthase catalyzes the synthesis of cardiolipin by transferring a phosphatidyl group from a second CDP-diacylglycerol to PG. It requires a divalent metal cation cofactor.

Reactions among these elements
1. Dihydroxyacetone phosphate + NADH => Glycerol 3-phosphate + NAD; catalysed by Glycerol-3-phosphate dehydrogenase [NAD(+)], cytoplasmic (GPD1)
2. CDP-DG(14:0/18:1(9Z)) + Glycerol 3-phosphate => PGP(14:0/18:1(9Z)) + Cytidine monophosphate; catalysed by CDP-diacylglycerol--glycerol-3-phosphate 3-phosphatidyltransferase, mitochondrial
3. Tetradecanoyl-CoA  + Glycerol 3-phosphate => Coenzyme A + LysoPA(14:0/0:0); catalysed by Glycerol-3-phosphate acyltransferase (GPAM), glycerol-3-phosphate acyltransferase
4. LysoPA(14:0/0:0) + Oleoyl-CoA => Coenzyme A + PA(14:0/18:1(9Z)); catalysed by 1-Acyl-sn-glycerol-3-phosphate acyltransferase epsilon

Proteins
Glycerol-3-phosphate dehydrogenase [NAD(+)], cytoplasmic (GPD1, P21695); 1-Acyl-sn-glycerol-3-phosphate acyltransferase epsilon (AGPAT5, Q9NUQ2); Phosphatidate cytidylyltransferase 2 (CDS2, O95674); CDP-diacylglycerol--glycerol-3-phosphate 3-phosphatidyltransferase, mitochondrial (PGS1, Q32NB8); Phosphatidylglycerophosphatase and protein-tyrosine phosphatase 1 (PTPMT1, Q8WUK0); Cardiolipin synthase (CRLS1, Q9UJA2); Glycerol-3-phosphate acyltransferase

Genes in the diagram
GPAM

Metabolites
CDP-DG(14:0/18:1(9Z)); Coenzyme A; Cytidine monophosphate; Cytidine triphosphate; Dihydroxyacetone phosphate; Glycerol 3-phosphate; Hydrogen Ion; LysoPA(14:0/0:0); NAD; NADH; Oleoyl-CoA; PA(14:0/18:1(9Z)); PG(16:0/16:0); PGP(14:0/18:1(9Z)); Phosphate; Pyrophosphate; Tetradecanoyl-CoA ; Water

References
PMID 16678169, PMID 21173190, PMID 22409430, PMID 18238778, PMID 16460752